KBase model GCF_000284155.1: Reactions with no subsystem (part 1 of 2)
Organism: Rickettsia australis str. Cutlack
191 reactions and 127 genes.

- 24 UDP-N-acetylglucosamine + Anteisoheptadecanoyllipoteichoic acid (n=24), linked, unsubstituted <=> 24 UDP + Anteisoheptadecanoyllipoteichoic acid (n=24), linked, N-acetyl-D-glucosamine in the cytosol. anteisoheptadecanoyl-lipoteichoic acid synthesis (n=24), linked, N-acetylglucosamine substituted (EC 2.7.8.-), encoded by MC5_RS01315.
- Citrate <=> Isocitrate in the cytosol. citrate hydroxymutase (EC 4.2.1.3), encoded by MC5_RS01570.
- CoA + Myristoyl-ACP <=> Myristoyl-CoA + ACP in the cytosol. [Acyl-carrier-protein] acetyltransferase, encoded by MC5_RS01865.
- H+ + Myristoyl-CoA + 1-tetradecanoyl-sn-glycerol 3-phosphate => CoA + 1,2-ditetradecanoyl-sn-glycerol 3-phosphate in the cytosol. myristoyl-1-acylglycerol-3-phosphate O-acyltransferase (EC 2.3.1.51), encoded by MC5_RS03775.
- CoA + H+ + Octodecanoyl-ACP <=> strcoa + ACP in the cytosol. stearyl-ACP:[acyl-carrier-protein] transferase (EC 2.3.1.3), encoded by MC5_RS01865.
- H+ + strcoa + 1-octadecanoyl-sn-glycerol 3-phosphate => CoA + 1,2-dioctadecanoyl-sn-glycerol 3-phosphate in the cytosol. stearoyl-1-acylglycerol-3-phosphate O-acyltransferase (EC 2.3.1.51), encoded by MC5_RS03775.
- CoA + 2 H+ + 13-methyl-tetra-decanoyl-ACP <=> fa3coa + ACP in the cytosol. 13-methyl-tetra-decanoyl-ACP:[acyl-carrier-protein] transferase (EC 2.3.1.0), encoded by MC5_RS01865.
- fa3coa + 1-isopentadecanoyl-sn-glycerol 3-phosphate => CoA + H+ + 1,2-diisopentadecanoyl-sn-glycerol 3-phosphate in the cytosol. isopentadecanoyl-1-acylglycerol-3-phosphate O-acyltransferase (EC 2.3.1.51), encoded by MC5_RS03775.
- CTP + 1,2-diisopentadecanoyl-sn-glycerol 3-phosphate <=> PPi + H+ + CDP-1,2-diisopentadecanoylglycerol in the cytosol. isopentadecanoyl-phosphatidate cytidylyltransferase (EC 2.7.7.41), encoded by MC5_RS04490.
- Glycerol-3-phosphate + CDP-1,2-diisopentadecanoylglycerol <=> CMP + Diisopentadecanoylphosphatidylglycerophosphate in the cytosol. isopentadecanoyl-CDPdiacylglycerol:sn-glycerol-3-phosphate 3-phosphatidyltransferase (EC 2.7.8.5), encoded by MC5_RS00525.
- H2O + Diisopentadecanoylphosphatidylglycerophosphate => Phosphate + H+ + Diisopentadecanoylphosphatidylglycerol in the cytosol. isopentadecanoyl-Phosphatidylglycerophosphate phosphohydrolase (EC 3.1.3.27), encoded by MC5_RS02005.
- L-Serine + CDP-1,2-diisopentadecanoylglycerol => CMP + 2 H+ + Diisopentadecanoylphosphatidylserine in the cytosol. isopentadecanoyl-CDPdiacylglycerol-serine O-phosphatidyltransferase (EC 2.7.8.8), encoded by MC5_RS05790.
- 2 H+ + Diisopentadecanoylphosphatidylserine <=> CO2 + Diisopentadecanoylphosphatidylethanolamine in the cytosol. isopentadecanoyl-phosphatidylserine decarboxylase (EC 4.1.1.65), encoded by MC5_RS05795.
- 2-Methylbutyryl-CoA + ACP <=> CoA + H+ + 2-methylbutyryl-ACP in the cytosol. 2-methylbutanoyl-CoA:[acyl-carrier-protein] transferase (EC 2.3.1.0), encoded by MC5_RS01865.
- Malonyl-acyl-carrierprotein- + 2-methylbutyryl-ACP => CO2 + ACP + 4-methyl-3-oxo-hexanoyl-ACP in the cytosol. 4-methyl-3-oxo-hexanoyl-ACP:malonyl-[acyl-carrier-protein] C-acyltransferase (decarboxylating) (EC 2.3.1.0), encoded by MC5_RS01785 and MC5_RS01715.
- Isobutyryl-CoA + ACP <=> CoA + H+ + isobutyryl-ACP in the cytosol. 2-methylpropionyl-CoA:[acyl-carrier-protein] transferase (EC 2.3.1.0), encoded by MC5_RS01865.
- Malonyl-acyl-carrierprotein- + isobutyryl-ACP => CO2 + ACP + 4-methyl-3-oxo-pentanoyl-ACP in the cytosol. 2-methylpropionyl-ACP:malonyl-[acyl-carrier-protein] C-acyltransferase (decarboxylating) (EC 2.3.1.0), encoded by MC5_RS01785 and MC5_RS01715.
- CoA + 2 H+ + 14-methyl-hexa-decanoyl-ACP <=> fa12coa + ACP in the cytosol. 14-methyl-hexa-decanoyl-ACP:[acyl-carrier-protein] transferase (EC 2.3.1.0), encoded by MC5_RS01865.
- fa12coa + 1-anteisoheptadecanoyl-sn-glycerol 3-phosphate => CoA + H+ + 1,2-dianteisoheptadecanoyl-sn-glycerol 3-phosphate in the cytosol. anteisoheptadecanoyl-1-acylglycerol-3-phosphate O-acyltransferase (EC 2.3.1.51), encoded by MC5_RS03775.
- CTP + 1,2-dianteisoheptadecanoyl-sn-glycerol 3-phosphate <=> PPi + H+ + CDP-1,2-dianteisoheptadecanoylglycerol in the cytosol. anteisoheptadecanoyl-phosphatidate cytidylyltransferase (EC 2.7.7.41), encoded by MC5_RS04490.
- L-Serine + CDP-1,2-dianteisoheptadecanoylglycerol => CMP + 2 H+ + Dianteisoheptadecanoylphosphatidylserine in the cytosol. anteisoheptadecanoyl-CDPdiacylglycerol-serine O-phosphatidyltransferase (EC 2.7.8.8), encoded by MC5_RS05790.
- 2 H+ + Dianteisoheptadecanoylphosphatidylserine <=> CO2 + Dianteisoheptadecanoylphosphatidylethanolamine in the cytosol. anteisoheptadecanoyl-phosphatidylserine decarboxylase (EC 4.1.1.65), encoded by MC5_RS05795.
- 35.5403 H2O + 40.1102 ATP + 0.00309647 NAD + 0.00309647 NADP + 0.00309647 CoA + 0.00309647 FAD + 0.00309647 Pyridoxal phosphate + 0.00309647 S-Adenosyl-L-methionine + 0.219088 L-Glutamate + 0.00309647 Heme + 0.00309647 Mn2+ + 0.50987 Glycine + 0.00309647 Zn2+ + 0.427934 L-Alanine + 0.135407 GTP + 0.285438 L-Lysine + 0.200831 L-Aspartate + 0.00309647 GSH + 0.00309647 Sulfate + 0.246697 L-Arginine + 0.0841036 CTP + 0.219088 L-Glutamine + 0.179456 L-Serine + 0.00309647 TPP + 0.00309647 Cu2+ + 0.127801 L-Methionine + 0.0908319 UTP + 0.00309647 Ca2+ + 0.0472019 L-Tryptophan + 0.154519 L-Phenylalanine + 0.120677 L-Tyrosine + 0.0761465 L-Cysteine + 0.00309647 Tetrahydrofolate + 0.00309647 Cl- + 0.375389 L-Leucine + 0.021696 dATP + 0.00309647 Putrescine + 0.0792636 L-Histidine + 0.184355 L-Proline + 0.200831 L-Asparagine + 0.00309647 Co2+ + 0.352233 L-Valine + 0.211073 L-Threonine + 0.00309647 Calomide + 0.00309647 10-Formyltetrahydrofolate + 0.00309647 K+ + 0.00309647 Riboflavin + 0.0103512 dGTP + 0.00309647 Mg + 0.00309647 Spermidine + 0.241799 L-Isoleucine + 0.00309647 5-Methyltetrahydrofolate + 0.0103512 dCTP + 0.021696 TTP + 0.00309647 Siroheme + 0.0250106 Bactoprenyl diphosphate + 0.00309647 Fe2+ + 0.00309647 fe3 + 0.00309647 ACP + 0.00309647 2-Demethylmenaquinone 8 + 0.0250106 core oligosaccharide lipid A + 0.00309647 Menaquinone 8 + 0.010648 phosphatidylethanolamine dioctadecanoyl + 0.010648 Phosphatidylglycerol dioctadecanoyl + 0.00309647 Ubiquinone-8 + 0.0250106 Peptidoglycan polymer (n subunits) + 0.010648 Diisoheptadecanoylphosphatidylethanolamine + 0.010648 Dianteisoheptadecanoylphosphatidylethanolamine + 0.010648 Diisoheptadecanoylphosphatidylglycerol + 0.010648 Dianteisoheptadecanoylphosphatidylglycerol + 0.010648 Stearoylcardiolipin (B. subtilis) + 0.010648 Isoheptadecanoylcardiolipin (B. subtilis) + 0.010648 Anteisoheptadecanoylcardiolipin (B. subtilis) + Protein biosynthesis + DNA replication + RNA transcription => 40 ADP + 39.9969 Phosphate + 0.484612 PPi + 40 H+ + 0.00309647 Dimethylbenzimidazole + 0.00309647 Cobinamide + Biomass + 0.00309647 apo-ACP + 0.0250106 Peptidoglycan polymer (n-1 subunits) in the cytosol. GramNegativeBiomass auto biomass, no gene assigned.
- Prenol-45n teichoic acid-glucose substituted + Peptidoglycan polymer (n-1 subunits) <=> H+ + Undecaprenylphosphate + glycerol teichoic acid (n=45), linked, glucose substituted in the cytosol. Teichoic acid (glucose substituted) export (EC 3.6.3.40), encoded by MC5_RS00850.
- Prenol-45n teichoic acid + Peptidoglycan polymer (n-1 subunits) <=> H+ + Undecaprenylphosphate + glycerol teichoic acid (n=45), linked, unsubstituted in the cytosol. Teichoic acid (unsubstituted) export (EC 3.6.3.40), encoded by MC5_RS00850.
- Prenol-45n teichoic acid-alanine substituted + Peptidoglycan polymer (n-1 subunits) <=> H+ + Undecaprenylphosphate + glycerol teichoic acid (n=45), linked, D-ala substituted in the cytosol. Teichoic acid (D-alanine substituted) export (EC 3.6.3.40), encoded by MC5_RS00850.
- Undecaprenyl-diphospho-N-acetylmuramoyl--N-acetylglucosamine-L-ala-D-glu-meso-2-6-diaminopimeloyl-D-ala-D-ala + Peptidoglycan polymer (n-1 subunits) <=> Bactoprenyl diphosphate + Peptidoglycan polymer (n subunits) in the cytosol. Peptidoglycan subunit synthesis, encoded by MC5_RS06185.
- Glycerol-3-phosphate + CDP-1,2-dianteisoheptadecanoylglycerol <=> CMP + Dianteisoheptadecanoylphosphatidylglycerophosphate in the cytosol. anteisoheptadecanoyl-CDPdiacylglycerol:sn-glycerol-3-phosphate 3-phosphatidyltransferase (EC 2.7.8.5), encoded by MC5_RS00525.
- H2O + Dianteisoheptadecanoylphosphatidylglycerophosphate => Phosphate + H+ + Dianteisoheptadecanoylphosphatidylglycerol in the cytosol. anteisoheptadecanoyl-Phosphatidylglycerophosphate phosphohydrolase (EC 3.1.3.27), encoded by MC5_RS02005.
- 2 Dianteisoheptadecanoylphosphatidylglycerol => Glycerol + Anteisoheptadecanoylcardiolipin (B. subtilis) in the cytosol. anteisoheptadecanoyl-cardiolipin synthase, no gene assigned.
- Glycerol => H2O + Lactaldehyde in the cytosol. Glycerol hydro-lyase (EC 4.2.1.30), no gene assigned.
- Glycerol-3-phosphate + fa12coa => CoA + 1-anteisoheptadecanoyl-sn-glycerol 3-phosphate in the cytosol. anteisoheptadecanoyl-glycerol-3-phosphate O-acyltransferase (EC 2.3.1.15), no gene assigned.
- CoA + 2 H+ + 12-methyl-tetra-decanoyl-ACP <=> fa4coa + ACP in the cytosol. 12-methyl-tetra-decanoyl-ACP:[acyl-carrier-protein] transferase (EC 2.3.1.0), encoded by MC5_RS01865.
- fa4coa + 1-anteisopentadecanoyl-sn-glycerol 3-phosphate => CoA + H+ + 1,2-dianteisopentadecanoyl-sn-glycerol 3-phosphate in the cytosol. anteisopentadecanoyl-1-acylglycerol-3-phosphate O-acyltransferase (EC 2.3.1.51), encoded by MC5_RS03775.
- CTP + 1,2-dianteisopentadecanoyl-sn-glycerol 3-phosphate <=> PPi + H+ + CDP-1,2-dianteisopentadecanoylglycerol in the cytosol. anteisopentadecanoyl-phosphatidate cytidylyltransferase (EC 2.7.7.41), encoded by MC5_RS04490.
- L-Serine + CDP-1,2-dianteisopentadecanoylglycerol => CMP + 2 H+ + Dianteisopentadecanoylphosphatidylserine in the cytosol. anteisopentadecanoyl-CDPdiacylglycerol-serine O-phosphatidyltransferase (EC 2.7.8.8), encoded by MC5_RS05790.
- 2 H+ + Dianteisopentadecanoylphosphatidylserine <=> CO2 + Dianteisopentadecanoylphosphatidylethanolamine in the cytosol. anteisopentadecanoyl-phosphatidylserine decarboxylase (EC 4.1.1.65), encoded by MC5_RS05795.
- Glycerol-3-phosphate + CDP-1,2-dianteisopentadecanoylglycerol <=> CMP + Dianteisopentadecanoylphosphatidylglycerophosphate in the cytosol. anteisopentadecanoyl-CDPdiacylglycerol:sn-glycerol-3-phosphate 3-phosphatidyltransferase (EC 2.7.8.5), encoded by MC5_RS00525.
- H2O + Dianteisopentadecanoylphosphatidylglycerophosphate => Phosphate + H+ + Dianteisopentadecanoylphosphatidylglycerol in the cytosol. anteisopentadecanoyl-Phosphatidylglycerophosphate phosphohydrolase (EC 3.1.3.27), encoded by MC5_RS02005.
- CoA + 2 H+ + 12-methyl-tridecanoyl-ACP <=> fa1coa + ACP in the cytosol. 12-methyl-tridecanoyl-ACP:[acyl-carrier-protein] transferase (EC 2.3.1.0), encoded by MC5_RS01865.
- fa1coa + 1-isotetradecanoyl-sn-glycerol 3-phosphate => CoA + H+ + 1,2-diisotetradecanoyl-sn-glycerol 3-phosphate in the cytosol. isotetradecanoyl-1-acylglycerol-3-phosphate O-acyltransferase (EC 2.3.1.51), encoded by MC5_RS03775.
- CTP + 1,2-diisotetradecanoyl-sn-glycerol 3-phosphate <=> PPi + H+ + CDP-1,2-diisotetradecanoylglycerol in the cytosol. isotetradecanoyl-phosphatidate cytidylyltransferase (EC 2.7.7.41), encoded by MC5_RS04490.
- L-Serine + CDP-1,2-diisotetradecanoylglycerol => CMP + 2 H+ + Diisotetradecanoylphosphatidylserine in the cytosol. isotetradecanoyl-CDPdiacylglycerol-serine O-phosphatidyltransferase (EC 2.7.8.8), encoded by MC5_RS05790.
- 2 H+ + Diisotetradecanoylphosphatidylserine <=> CO2 + Diisotetradecanoylphosphatidylethanolamine in the cytosol. isotetradecanoyl-phosphatidylserine decarboxylase (EC 4.1.1.65), encoded by MC5_RS05795.
- Glycerol-3-phosphate + CDP-1,2-diisotetradecanoylglycerol <=> CMP + Diisotetradecanoylphosphatidylglycerophosphate in the cytosol. isotetradecanoyl-CDPdiacylglycerol:sn-glycerol-3-phosphate 3-phosphatidyltransferase (EC 2.7.8.5), encoded by MC5_RS00525.
- H2O + Diisotetradecanoylphosphatidylglycerophosphate => Phosphate + H+ + Diisotetradecanoylphosphatidylglycerol in the cytosol. isotetradecanoyl-Phosphatidylglycerophosphate phosphohydrolase (EC 3.1.3.27), encoded by MC5_RS02005.
- CoA + 2 H+ + 15-methyl-hexa-decanoyl-ACP <=> fa11coa + ACP in the cytosol. 15-methyl-hexa-decanoyl-ACP:[acyl-carrier-protein] transferase (EC 2.3.1.0), encoded by MC5_RS01865.
- fa11coa + 1-isoheptadecanoyl-sn-glycerol 3-phosphate => CoA + H+ + 1,2-diisoheptadecanoyl-sn-glycerol 3-phosphate in the cytosol. isoheptadecanoyl-1-acylglycerol-3-phosphate O-acyltransferase (EC 2.3.1.51), encoded by MC5_RS03775.
- CTP + 1,2-diisoheptadecanoyl-sn-glycerol 3-phosphate <=> PPi + H+ + CDP-1,2-diisoheptadecanoylglycerol in the cytosol. isoheptadecanoyl-phosphatidate cytidylyltransferase (EC 2.7.7.41), encoded by MC5_RS04490.
- L-Serine + CDP-1,2-diisoheptadecanoylglycerol => CMP + 2 H+ + Diisoheptadecanoylphosphatidylserine in the cytosol. isoheptadecanoyl-CDPdiacylglycerol-serine O-phosphatidyltransferase (EC 2.7.8.8), encoded by MC5_RS05790.
- 2 H+ + Diisoheptadecanoylphosphatidylserine <=> CO2 + Diisoheptadecanoylphosphatidylethanolamine in the cytosol. isoheptadecanoyl-phosphatidylserine decarboxylase (EC 4.1.1.65), encoded by MC5_RS05795.
- Glycerol-3-phosphate + CDP-1,2-diisoheptadecanoylglycerol <=> CMP + Diisoheptadecanoylphosphatidylglycerophosphate in the cytosol. isoheptadecanoyl-CDPdiacylglycerol:sn-glycerol-3-phosphate 3-phosphatidyltransferase (EC 2.7.8.5), encoded by MC5_RS00525.
- H2O + Diisoheptadecanoylphosphatidylglycerophosphate => Phosphate + H+ + Diisoheptadecanoylphosphatidylglycerol in the cytosol. isoheptadecanoyl-Phosphatidylglycerophosphate phosphohydrolase (EC 3.1.3.27), encoded by MC5_RS02005.
- 2 Diisoheptadecanoylphosphatidylglycerol => Glycerol + Isoheptadecanoylcardiolipin (B. subtilis) in the cytosol. isoheptadecanoyl-cardiolipin synthase, no gene assigned.
- Glycerol-3-phosphate + fa11coa => CoA + 1-isoheptadecanoyl-sn-glycerol 3-phosphate in the cytosol. isoheptadecanoyl-glycerol-3-phosphate O-acyltransferase (EC 2.3.1.15), no gene assigned.
- CoA + 2 H+ + 14-methyl-pentadecanoyl-ACP <=> fa6coa + ACP in the cytosol. 14-methyl-pentadecanoyl-ACP:[acyl-carrier-protein] transferase (EC 2.3.1.0), encoded by MC5_RS01865.
- fa6coa + 1-isohexadecanoyl-sn-glycerol 3-phosphate => CoA + H+ + 1,2-diisohexadecanoyl-sn-glycerol 3-phosphate in the cytosol. isohexadecanoyl-1-acylglycerol-3-phosphate O-acyltransferase (EC 2.3.1.51), encoded by MC5_RS03775.
- CTP + 1,2-diisohexadecanoyl-sn-glycerol 3-phosphate <=> PPi + H+ + CDP-1,2-diisohexadecanoylglycerol in the cytosol. isohexadecanoyl-phosphatidate cytidylyltransferase (EC 2.7.7.41), encoded by MC5_RS04490.
- L-Serine + CDP-1,2-diisohexadecanoylglycerol => CMP + 2 H+ + Diisohexadecanoylphosphatidylserine in the cytosol. isohexadecanoyl-CDPdiacylglycerol-serine O-phosphatidyltransferase (EC 2.7.8.8), encoded by MC5_RS05790.
- 2 H+ + Diisohexadecanoylphosphatidylserine <=> CO2 + Diisohexadecanoylphosphatidylethanolamine in the cytosol. isohexadecanoyl-phosphatidylserine decarboxylase (EC 4.1.1.65), encoded by MC5_RS05795.
- Glycerol-3-phosphate + CDP-1,2-diisohexadecanoylglycerol <=> CMP + Diisohexadecanoylphosphatidylglycerophosphate in the cytosol. isohexadecanoyl-CDPdiacylglycerol:sn-glycerol-3-phosphate 3-phosphatidyltransferase (EC 2.7.8.5), encoded by MC5_RS00525.
- H2O + Diisohexadecanoylphosphatidylglycerophosphate => Phosphate + H+ + Diisohexadecanoylphosphatidylglycerol in the cytosol. isohexadecanoyl-Phosphatidylglycerophosphate phosphohydrolase (EC 3.1.3.27), encoded by MC5_RS02005.
- Isovaleryl-CoA + ACP <=> CoA + H+ + isovaleryl-ACP in the cytosol. 3-methylbutanoyl-CoA:[acyl-carrier-protein] transferase (EC 2.3.1.0), encoded by MC5_RS01865.
- Malonyl-acyl-carrierprotein- + isovaleryl-ACP => CO2 + ACP + 5-methyl-3-oxo-hexanoyl-ACP in the cytosol. 3-methylbutanoyl-ACP:malonyl-[acyl-carrier-protein] C-acyltransferase (decarboxylating) (EC 2.3.1.0), encoded by MC5_RS01785 and MC5_RS01715.
- NADPH + H+ + 5-methyl-3-oxo-hexanoyl-ACP <=> NADP + 5-methyl-3-hydroxy-hexanoyl-ACP in the cytosol. 5-methyl-3-oxo-hexanoyl-ACP:NADP+ oxidoreductase (EC 1.1.1.0), encoded by MC5_RS01795.
- 5-methyl-3-hydroxy-hexanoyl-ACP => H2O + 5-methyl-trans-hex-2-enoyl-ACP in the cytosol. 5-methyl-3-hydroxy-hexanoyl-ACP hydro-lyase (EC 4.2.1.0), no gene assigned.
- NADH + H+ + 5-methyl-trans-hex-2-enoyl-ACP => NAD + 5-methyl-hexanoyl-ACP in the cytosol. 5-methyl-trans-hex-2-enoyl-ACP:NAD+ oxidoreductase (A-specific) (EC 1.3.1.0), encoded by MC5_RS04935.
- Malonyl-acyl-carrierprotein- + 5-methyl-hexanoyl-ACP => CO2 + ACP + 7-methyl-3-oxo-octanoyl-ACP in the cytosol. 5-methyl-hexanoyl-ACP:malonyl-[acyl-carrier-protein] C-acyltransferase (decarboxylating) (EC 2.3.1.0), encoded by MC5_RS01785 and MC5_RS01715.
- NADPH + H+ + 7-methyl-3-oxo-octanoyl-ACP <=> NADP + 7-methyl-3-hydroxy-octanoyl-ACP in the cytosol. 7-methyl-3-oxo-octanoyl-ACP:NADP+ oxidoreductase (EC 1.1.1.0), encoded by MC5_RS01795.
- 7-methyl-3-hydroxy-octanoyl-ACP => H2O + 7-methyl-trans-oct-2-enoyl-ACP in the cytosol. 7-methyl-3-hydroxy-octanoyl-ACP hydro-lyase (EC 4.2.1.0), no gene assigned.
- NADH + H+ + 7-methyl-trans-oct-2-enoyl-ACP => NAD + 7-methyl-octanoyl-ACP in the cytosol. 7-methyl-trans-oct-2-enoyl-ACP:NAD+ oxidoreductase (A-specific) (EC 1.3.1.0), encoded by MC5_RS04935.
- Malonyl-acyl-carrierprotein- + 7-methyl-octanoyl-ACP => CO2 + ACP + 9-methyl-3-oxo-decanoyl-ACP in the cytosol. 7-methyl-octanoyl-ACP:malonyl-[acyl-carrier-protein] C-acyltransferase (decarboxylating) (EC 2.3.1.0), encoded by MC5_RS01785 and MC5_RS01715.
- NADPH + H+ + 9-methyl-3-oxo-decanoyl-ACP <=> NADP + 9-methyl-3-hydroxy-decanoyl-ACP in the cytosol. 9-methyl-3-oxo-decanoyl-ACP:NADP+ oxidoreductase (EC 1.1.1.0), encoded by MC5_RS01795.
- 9-methyl-3-hydroxy-decanoyl-ACP => H2O + 9-methyl-trans-dec-2-enoyl-ACP in the cytosol. 9-methyl-3-hydroxy-decanoyl-ACP hydro-lyase (EC 4.2.1.0), no gene assigned.
- NADH + H+ + 9-methyl-trans-dec-2-enoyl-ACP => NAD + 9-methyl-decanoyl-ACP in the cytosol. 9-methyl-trans-dec-2-enoyl-ACP:NAD+ oxidoreductase (A-specific) (EC 1.3.1.0), encoded by MC5_RS04935.
- Malonyl-acyl-carrierprotein- + 9-methyl-decanoyl-ACP => CO2 + ACP + 11-methyl-3-oxo-dodecanoyl-ACP in the cytosol. 9-methyl-decanoyl-ACP:malonyl-[acyl-carrier-protein] C-acyltransferase (decarboxylating) (EC 2.3.1.0), encoded by MC5_RS01785 and MC5_RS01715.
- NADPH + H+ + 11-methyl-3-oxo-dodecanoyl-ACP <=> NADP + 11-methyl-3-hydroxy-dodecanoyl-ACP in the cytosol. 11-methyl-3-oxo-dodecanoyl-ACP:NADP+ oxidoreductase (EC 1.1.1.0), encoded by MC5_RS01795.
- 11-methyl-3-hydroxy-dodecanoyl-ACP => H2O + 11-methyl-trans-dodec-2-enoyl-ACP in the cytosol. 11-methyl-3-hydroxy-dodecanoyl-ACP hydro-lyase (EC 4.2.1.0), no gene assigned.
- NADH + H+ + 11-methyl-trans-dodec-2-enoyl-ACP => NAD + 11-methyl-dodecanoyl-ACP in the cytosol. 11-methyl-trans-dodec-2-enoyl-ACP:NAD+ oxidoreductase (A-specific) (EC 1.3.1.0), encoded by MC5_RS04935.
- Malonyl-acyl-carrierprotein- + 11-methyl-dodecanoyl-ACP => CO2 + ACP + 13-methyl-3-oxo-tetra-decanoyl-ACP in the cytosol. 11-methyl-dodecanoyl-ACP:malonyl-[acyl-carrier-protein] C-acyltransferase (decarboxylating) (EC 2.3.1.0), encoded by MC5_RS01785 and MC5_RS01715.
- NADPH + H+ + 13-methyl-3-oxo-tetra-decanoyl-ACP <=> NADP + 13-methyl-3-hydroxy-tetra-decanoyl-ACP in the cytosol. 13-methyl-3-oxo-tetra-decanoyl-ACP:NADP+ oxidoreductase (EC 1.1.1.0), encoded by MC5_RS01795.
- 13-methyl-3-hydroxy-tetra-decanoyl-ACP => H2O + 13-methyl-trans-tetra-dec-2-enoyl-ACP in the cytosol. 13-methyl-3-hydroxy-tetra-decanoyl-ACP hydro-lyase (EC 4.2.1.0), no gene assigned.
- NADH + H+ + 13-methyl-trans-tetra-dec-2-enoyl-ACP => NAD + 13-methyl-tetra-decanoyl-ACP in the cytosol. 13-methyl-trans-tetra-dec-2-enoyl-ACP:NAD+ oxidoreductase (A-specific) (EC 1.3.1.0), encoded by MC5_RS04935.
- Malonyl-acyl-carrierprotein- + 13-methyl-tetra-decanoyl-ACP => CO2 + ACP + 15-methyl-3-oxo-hexa-decanoyl-ACP in the cytosol. 13-methyl-tetra-decanoyl-ACP:malonyl-[acyl-carrier-protein] C-acyltransferase (decarboxylating) (EC 2.3.1.0), encoded by MC5_RS01785 and MC5_RS01715.
- NADPH + H+ + 15-methyl-3-oxo-hexa-decanoyl-ACP <=> NADP + 15-methyl-3-hydroxy-hexa-decanoyl-ACP in the cytosol. 15-methyl-3-oxo-hexa-decanoyl-ACP:NADP+ oxidoreductase (EC 1.1.1.0), encoded by MC5_RS01795.
- 15-methyl-3-hydroxy-hexa-decanoyl-ACP => H2O + 15-methyl-trans-hexa-dec-2-enoyl-ACP in the cytosol. 15-methyl-3-hydroxy-hexa-decanoyl-ACP hydro-lyase (EC 4.2.1.0), no gene assigned.
- NADH + H+ + 15-methyl-trans-hexa-dec-2-enoyl-ACP => NAD + 15-methyl-hexa-decanoyl-ACP in the cytosol. 15-methyl-trans-hexa-dec-2-enoyl-ACP:NAD+ oxidoreductase (A-specific) (EC 1.3.1.0), encoded by MC5_RS04935.